# Cardiolipin Biosynthesis CL(18:0/22:6(4Z,7Z,10Z,13Z,16Z,19Z)/20:2(11Z,14Z)/18:4(6Z,9Z,12Z,15Z)) (SMP0291160)

Organism: Mus musculus
Category: Metabolite Pathway / Metabolic

## Summary
Cardiolipin (CL) is an important component of the inner mitochondrial membrane where it constitutes about 20% of the total lipid composition. It is essential for the optimal function of numerous enzymes that are involved in mitochondrial energy metabolism (Wikipedia). Cardiolipin biosynthesis occurs mainly in the mitochondria, but there also exists an alternative synthesis route for CDP-diacylglycerol that takes place in the endoplasmic reticulum. This second route may supplement this pathway. All membrane-localized enzymes are coloured dark green in the image. First, dihydroxyacetone phosphate (or glycerone phosphate) from glycolysis is used by the cytosolic enzyme glycerol-3-phosphate dehydrogenase [NAD(+)] to synthesize sn-glycerol 3-phosphate. Second, the mitochondrial outer membrane enzyme glycerol-3-phosphate acyltransferase esterifies an acyl-group to the sn-1 position of sn-glycerol 3-phosphate to form 1-acyl-sn-glycerol 3-phosphate (lysophosphatidic acid or LPA). Third, the enzyme 1-acyl-sn-glycerol-3-phosphate acyltransferase converts LPA into phosphatidic acid (PA or 1,2-diacyl-sn-glycerol 3-phosphate) by esterifying an acyl-group to the sn-2 position of the glycerol backbone. PA is then transferred to the inner mitochondrial membrane to continue cardiolipin synthesis. Fourth, magnesium-dependent phosphatidate cytidylyltransferase catalyzes the conversion of PA into CDP-diacylglycerol. Fifth, CDP-diacylglycerol--glycerol-3-phosphate 3-phosphatidyltransferase synthesizes phosphatidylglycerophosphate (PGP). Sixth, phosphatidylglycerophosphatase and protein-tyrosine phosphatase dephosphorylates PGP to form phosphatidylglycerol (PG). Last, cardiolipin synthase catalyzes the synthesis of cardiolipin by transferring a phosphatidyl group from a second CDP-diacylglycerol to PG. It requires a divalent metal cation cofactor.

## Reactions among these elements
1. Dihydroxyacetone phosphate + NADH => Glycerol 3-phosphate + NAD; enzyme: Glycerol-3-phosphate dehydrogenase [NAD(+)], cytoplasmic (Gpd1)
2. LysoPA(18:0/0:0) + Docosahexaenoyl-CoA => PA(18:0/22:6(4Z,7Z,10Z,13Z,16Z,19Z)) + Coenzyme A; enzyme: 1-Acyl-sn-glycerol-3-phosphate acyltransferase epsilon (Agpat5)
3. Cytidine triphosphate + PA(18:0/22:6(4Z,7Z,10Z,13Z,16Z,19Z)) => Pyrophosphate + CDP-DG(18:0/22:6(4Z,7Z,10Z,13Z,16Z,19Z)); enzyme: Phosphatidate cytidylyltransferase 2 (Cds2)
4. CDP-DG(18:0/22:6(4Z,7Z,10Z,13Z,16Z,19Z)) + Glycerol 3-phosphate => PGP(18:0/22:6(4Z,7Z,10Z,13Z,16Z,19Z)) + Cytidine monophosphate; enzyme: CDP-diacylglycerol--glycerol-3-phosphate 3-phosphatidyltransferase, mitochondrial (Pgs1)

## Proteins
Glycerol-3-phosphate dehydrogenase [NAD(+)], cytoplasmic (Gpd1, P13707); Glycerol-3-phosphate dehydrogenase [NAD(+)], cytoplasmic (Gpd1, Q5DTS5); 1-Acyl-sn-glycerol-3-phosphate acyltransferase epsilon (Agpat5, Q9D1E8); 1-acyl-sn-glycerol-3-phosphate acyltransferase epsilon (Agpat5, Q8CGN6); Phosphatidate cytidylyltransferase 2 (Cds2, Q99L43); Phosphatidate cytidylyltransferase 2 (Cds2, Q6NSU1); CDP-diacylglycerol--glycerol-3-phosphate 3-phosphatidyltransferase, mitochondrial (Pgs1, Q8BHF7); CDP-diacylglycerol--glycerol-3-phosphate 3-phosphatidyltransferase, mitochondrial (Pgs1, Q8R4R7); Phosphatidylglycerophosphatase and protein-tyrosine phosphatase 1 (Ptpmt1, Q66GT5); Phosphatidylglycerophosphatase and protein-tyrosine phosphatase 1 (Ptpmt1, Q9D622); Glycerol-3-phosphate acyltransferase; Cardiolipin synthase

## Genes in the diagram
Gpam, Crls1

## Metabolites
CDP-DG(18:0/22:6(4Z,7Z,10Z,13Z,16Z,19Z)); Coenzyme A; Cytidine monophosphate; Cytidine triphosphate; Dihydroxyacetone phosphate; Docosahexaenoyl-CoA; Glycerol 3-phosphate; Heptadecanoyl-CoA; Hydrogen Ion; LysoPA(18:0/0:0); NAD; NADH; PA(18:0/22:6(4Z,7Z,10Z,13Z,16Z,19Z)); PG(16:0/16:0); PGP(18:0/22:6(4Z,7Z,10Z,13Z,16Z,19Z)); Phosphate; Pyrophosphate; Water

## References
PMID 3027100, PMID 3755721, PMID 3015943, PMID 1721057, PMID 16682971, PMID 16141072